iMM1415 (ImNotaGit/MTA): Miscellaneous
Organism: Mus musculus
12 reactions and 18 genes.

1. Catalase A  peroxisomal, EC 1.11.1.21, 1.11.1.6
   2 Hydrogen peroxide → 2 H2O + O2  (peroxisome)
   Genes: Cat

2. Decaprenyl synthase, EC 2.5.1.91
   Farnesyl diphosphate + 7 Isopentenyl diphosphate → All trans Decaprenyl diphosphate + 7 Diphosphate  (cytosol)

3. Carboxylic acid dissociation
   CO2 + H2O ⇌ Carbonic acid  (cytosol)
   Genes: Ca3 or Ca12 or Ca13 or Ca4 or Ca7 or Ca14 or Ca7 or Ca12 or Ca1 or Ca9 or Ca2

4. Carboxylic acid dissociation
   H+ + Bicarbonate ⇌ Carbonic acid  (cytosol)

5. Carboxylic acid dissociation, mitochondrial
   H+ + Bicarbonate ⇌ Carbonic acid  (mitochondrion)

6. Carboxylic acid dissociation
   CO2 + H2O ⇌ Carbonic acid  (mitochondrion)
   Genes: Ca5a or Ca5b

7. Inorganic diphosphatase, endoplasmic reticulum, EC 3.6.1.1
   H2O + Diphosphate → H+ + 2 Phosphate  (endoplasmic reticulum)
   Genes: G6pc1 or G6pc3 or G6pc2

8. Inorganic diphosphatase, nuclear, EC 3.6.1.1
   H2O + Diphosphate → H+ + 2 Phosphate  (nucleus)

9. Peroxidase (multiple substrates), EC 1.11.1.21, 1.11.1.6, 1.11.1.7
   Hydrogen peroxide + Methanol → Formaldehyde + 2 H2O  (cytosol)
   Genes: Epx

10. Peroxidase (multiple substrates), EC 1.11.1.21, 1.11.1.6, 1.11.1.7
   Hydrogen peroxide + Methanol → Formaldehyde + 2 H2O  (lysosome)
   Genes: Mpo

11. Thioredoxin (ubiquinone 10) reductase (NADPH)
   H+ + NADPH + Ubiquinone-10 → NADP+ + Ubiquinol-10  (cytosol)
   Genes: Txnrd1 or Txnrd1 or Txnrd1 or Txnrd1

12. Thioredoxin (ubiquinone 10) reductase (NADH)
   H+ + NADH + Ubiquinone-10 → NAD+ + Ubiquinol-10  (cytosol)
   Genes: Txnrd1 or Txnrd1 or Txnrd1 or Txnrd1